KBase model GCF_000973505.1: Lipopolysaccharide Biosynthesis / Recycling
Organism: Blochmannia endosymbiont of Polyrhachis (Hedomyrma) turneri
10 reactions and 1 gene.
The model file names no subsystems; reactions are grouped by the subsystem or pathway that their identifiers have in BiGG, VMH, KEGG or MetaCyc, so a group may be only a fragment of its pathway.

1. LPS heptose kinase I (LPS core synthesis)
   ATP + heptosyl-heptosyl-kdo2-lipidA => ADP + 4 H+ + phospho-heptosyl-heptosyl-kdo2-lipidA  (cytosol)

2. heptosyltransferase III (LPS core synthesis)
   ADP-L-glycero-D-manno-heptose + phospho-heptosyl-heptosyl-kdo2-lipidA => ADP + heptosyl-phospho-heptosyl-heptosyl-kdo2-lipidA  (cytosol)

3. LPS heptose kinase II (LPS core synthesis)
   ATP + heptosyl-phospho-heptosyl-heptosyl-kdo2-lipidA => ADP + H+ + phospho-heptosyl-phospho-heptosyl-heptosyl-kdo2-lipidA  (cytosol)

4. 3-deoxy-D-manno-octulosonic acid transferase III (LPS core biosynthesis)
   CMP-KDO + phospho-heptosyl-phospho-heptosyl-heptosyl-kdo2-lipidA => CMP + H+ + kdo-phospho-heptosyl-phospho-heptosyl-heptosyl-kdo2-lipidA  (cytosol)

5. rhamnosyltransferase I (LPS core biosynthesis)
   4 H+ + dTDP-rhamnose + kdo-phospho-heptosyl-phospho-heptosyl-heptosyl-kdo2-lipidA => dTDP + inner core oligosaccharide lipid A  (cytosol)

6. glucosyltransferase I (LPS core synthesis)
   UDP-glucose + inner core oligosaccharide lipid A <=> UDP + 4 H+ + glucosyl-inner core oligosaccharide lipid A  (cytosol)
   Genes: BTURN675_RS03035

7. galactosyltransferase I (LPS core synthesis)
   UDP-glucose + glucosyl-inner core oligosaccharide lipid A => UDP + galactosyl-glucosyl-inner core oligosaccharide lipid A  (cytosol)

8. glucosyltransferase II (LPS core synthesis)
   UDP-glucose + galactosyl-glucosyl-inner core oligosaccharide lipid A => UDP + glucosyl-galactosyl-glucosyl-inner core oligosaccharide lipid A  (cytosol)

9. glucosyltransferase III (LPS core synthesis)
   UDP-glucose + glucosyl-galactosyl-glucosyl-inner core oligosaccharide lipid A => UDP + glucosyl-glucosyl-galactosyl-glucosyl-inner core oligosaccharide lipid A  (cytosol)

10. heptosyltransferase IV (LPS core synthesis)
   ADP-L-glycero-D-manno-heptose + glucosyl-glucosyl-galactosyl-glucosyl-inner core oligosaccharide lipid A => ADP + core oligosaccharide lipid A  (cytosol)